KBase model GCF_000025185.1: Fatty acid biosynthesis
Organism: Pirellula staleyi DSM 6068
29 reactions and 29 genes.
The model file names no subsystems; reactions are grouped by the subsystem or pathway that their identifiers have in BiGG, VMH, KEGG or MetaCyc, so a group may be only a fragment of its pathway.

1. biotin-carboxyl-carrier-protein:carbon-dioxide ligase (ADP-forming), EC 6.3.4.14
   ATP + H2CO3 + Holo-[carboxylase] <=> ADP + Phosphate + H+ + Carboxybiotin-carboxyl-carrier protein  (cytosol)
   Genes: PSTA_RS22045 and PSTA_RS22050

2. Dodecanoyl-[acyl-carrier protein]:malonyl-CoA C-acyltransferase(decarboxylating, oxoacyl- and enoyl-reducing), EC 1.3.1.9, 2.3.1.86
   NADH + 2 H+ + (2E)-Dodecenoyl-[acp] => NAD + Dodecanoyl-ACP  (cytosol)
   Genes: PSTA_RS12060 and PSTA_RS20915

3. dodecanoyl-[acyl-carrier-protein]:malonyl-[acyl-carrier-protein] C-acyltransferase (decarboxylating), EC 2.3.1.179, 2.3.1.180, 2.3.1.41
   Dodecanoyl-ACP + Malonyl-acyl-carrierprotein- => CO2 + 3-oxotetradecanoyl-acp + ACP  (cytosol)
   Genes: PSTA_RS08005 and PSTA_RS20890 and PSTA_RS01275 and PSTA_RS23395 and PSTA_RS13980 and PSTA_RS19060 and PSTA_RS07770

4. (3R)-3-Hydroxytetradecanoyl-[acyl-carrier-protein]:NADP+ oxidoreductase, EC 1.1.1.100, 2.3.1.85, 2.3.1.86
   NADP + HMA <=> NADPH + 3-oxotetradecanoyl-acp  (cytosol)
   Genes: PSTA_RS12980 and PSTA_RS11370 and PSTA_RS09940 and PSTA_RS15745 and PSTA_RS00135 and PSTA_RS09775 and PSTA_RS08455 and PSTA_RS08525 and PSTA_RS21480 and PSTA_RS19270 and PSTA_RS04945 and PSTA_RS12205 and PSTA_RS11460

5. [Acyl-carrier-protein] acetyltransferase
   CoA + H+ + hexadecanoyl-acp <=> Palmitoyl-CoA + ACP  (cytosol)
   Genes: PSTA_RS08450

6. Malonyl-CoA:[acyl-carrier-protein] S-malonyltransferase, EC 2.3.1.39, 2.3.1.85, 2.3.1.86
   H+ + Malonyl-CoA + ACP <=> CoA + Malonyl-acyl-carrierprotein-  (cytosol)
   Genes: PSTA_RS08450

7. butyryl-[acyl-carrier protein]:malonyl-[acyl-carrier-protein] C-acyltransferase (decarboxylating), EC 2.3.1.179, 2.3.1.180, 2.3.1.41
   Butyryl-ACP + Malonyl-acyl-carrierprotein- => CO2 + 3-Oxohexanoyl-[acp] + ACP  (cytosol)
   Genes: PSTA_RS08005 and PSTA_RS20890 and PSTA_RS01275 and PSTA_RS23395 and PSTA_RS13980 and PSTA_RS19060 and PSTA_RS07770

8. (3R)-3-Hydroxyhexanoyl-[acyl-carrier-protein]:NADP+ oxidoreductase, EC 1.1.1.100, 2.3.1.85, 2.3.1.86
   NADP + D-3-Hydroxyhexanoyl-[acp] <=> NADPH + 3-Oxohexanoyl-[acp]  (cytosol)
   Genes: PSTA_RS12980 and PSTA_RS11370 and PSTA_RS15745 and PSTA_RS09940 and PSTA_RS00135 and PSTA_RS09775 and PSTA_RS08455 and PSTA_RS08525 and PSTA_RS21480 and PSTA_RS19270 and PSTA_RS04945 and PSTA_RS12205 and PSTA_RS11460

9. acetyl-CoA:[acyl-carrier-protein] S-acetyltransferase, EC 2.3.1.179, 2.3.1.180, 2.3.1.38
   Acetyl-CoA + ACP <=> CoA + Acetyl-ACP  (cytosol)
   Genes: PSTA_RS08005 and PSTA_RS20890 and PSTA_RS01275 and PSTA_RS23395 and PSTA_RS13980 and PSTA_RS19060 and PSTA_RS07770

10. Acyl-[acyl-carrier-protein]:malonyl-[acyl-carrier-protein] C-acyltransferase (decarboxylating), EC 2.3.1.179, 2.3.1.180, 2.3.1.41
   Malonyl-acyl-carrierprotein- + Acetyl-ACP => CO2 + Acetoacetyl-ACP + ACP  (cytosol)
   Genes: PSTA_RS08005 and PSTA_RS20890 and PSTA_RS01275 and PSTA_RS23395 and PSTA_RS13980 and PSTA_RS19060 and PSTA_RS07770

11. (3R)-3-Hydroxybutanoyl-[acyl-carrier protein]:NADP+ oxidoreductase, EC 1.1.1.100, 2.3.1.85, 2.3.1.86
   NADP + (R)-3-Hydroxybutanoyl-[acyl-carrier protein] <=> NADPH + Acetoacetyl-ACP  (cytosol)
   Genes: PSTA_RS12980 and PSTA_RS11370 and PSTA_RS15745 and PSTA_RS09940 and PSTA_RS00135 and PSTA_RS08455 and PSTA_RS09775 and PSTA_RS08525 and PSTA_RS21480 and PSTA_RS19270 and PSTA_RS04945 and PSTA_RS12205 and PSTA_RS11460

12. fatty-acyl-ACP synthase (n-C14:0ACP), mitochondrial
   H2O + 2 NADP + CO2 + Myristoyl-ACP + ACP => 2 NADPH + 2 H+ + Dodecanoyl-ACP + Malonyl-acyl-carrierprotein-  (cytosol)

13. hexanoyl-[acyl-carrier protein]:malonyl-[acyl-carrier-protein] C-acyltransferase (decarboxylating), EC 2.3.1.179, 2.3.1.180, 2.3.1.41
   H+ + Hexanoyl-ACP + Malonyl-acyl-carrierprotein- => CO2 + 3-oxooctanoyl-acp + ACP  (cytosol)
   Genes: PSTA_RS08005 and PSTA_RS20890 and PSTA_RS01275 and PSTA_RS23395 and PSTA_RS13980 and PSTA_RS19060 and PSTA_RS07770

14. (3R)-3-Hydroxyoctanoyl-[acyl-carrier-protein]:NADP+ oxidoreductase, EC 1.1.1.100, 2.3.1.85, 2.3.1.86
   NADP + (R)-3-Hydroxyoctanoyl-[acyl-carrier protein] <=> NADPH + H+ + 3-oxooctanoyl-acp  (cytosol)
   Genes: PSTA_RS12980 and PSTA_RS11370 and PSTA_RS15745 and PSTA_RS09940 and PSTA_RS00135 and PSTA_RS08455 and PSTA_RS09775 and PSTA_RS08525 and PSTA_RS21480 and PSTA_RS19270 and PSTA_RS04945 and PSTA_RS12205 and PSTA_RS11460

15. Decanoyl-[acyl-carrier protein]:malonyl-[acyl-carrier-protein] C-acyltransferase (decarboxylating), EC 2.3.1.179, 2.3.1.180, 2.3.1.41
   Decanoyl-ACP + Malonyl-acyl-carrierprotein- => CO2 + 3-oxododecanoyl-acp + ACP  (cytosol)
   Genes: PSTA_RS08005 and PSTA_RS20890 and PSTA_RS01275 and PSTA_RS23395 and PSTA_RS13980 and PSTA_RS19060 and PSTA_RS07770

16. (3R)-3-Hydroxydodecanoyl-[acyl-carrier-protein]:NADP+ oxidoreductase, EC 1.1.1.100, 2.3.1.85, 2.3.1.86
   NADP + D-3-Hydroxydodecanoyl-[acp] <=> NADPH + 3-oxododecanoyl-acp  (cytosol)
   Genes: PSTA_RS12980 and PSTA_RS11370 and PSTA_RS09940 and PSTA_RS15745 and PSTA_RS00135 and PSTA_RS09775 and PSTA_RS08455 and PSTA_RS08525 and PSTA_RS21480 and PSTA_RS19270 and PSTA_RS04945 and PSTA_RS12205 and PSTA_RS11460

17. Tetradecanoyl-[acyl-carrier protein]:malonyl-[acyl-carrier-protein] C-acyltransferase (decarboxylating), EC 2.3.1.179, 2.3.1.180, 2.3.1.41
   Myristoyl-ACP + Malonyl-acyl-carrierprotein- => CO2 + 3-oxohexadecanoyl-acp + ACP  (cytosol)
   Genes: PSTA_RS08005 and PSTA_RS20890 and PSTA_RS01275 and PSTA_RS23395 and PSTA_RS13980 and PSTA_RS19060 and PSTA_RS07770

18. (3R)-3-Hydroxypalmitoyl-[acyl-carrier-protein]:NADP+ oxidoreductase, EC 1.1.1.100, 2.3.1.85, 2.3.1.86
   NADP + R-3-hydroxypalmitoyl-acyl-carrierprotein- <=> NADPH + 3-oxohexadecanoyl-acp  (cytosol)
   Genes: PSTA_RS12980 and PSTA_RS11370 and PSTA_RS15745 and PSTA_RS09940 and PSTA_RS00135 and PSTA_RS08455 and PSTA_RS09775 and PSTA_RS08525 and PSTA_RS21480 and PSTA_RS19270 and PSTA_RS04945 and PSTA_RS12205 and PSTA_RS11460

19. Octanoyl-[acyl-carrier protein]:malonyl-[acyl-carrier-protein] C-acyltransferase (decarboxylating), EC 2.3.1.179, 2.3.1.180, 2.3.1.41
   Octanoyl-ACP + Malonyl-acyl-carrierprotein- => CO2 + 3-oxodecanoyl-acp + ACP  (cytosol)
   Genes: PSTA_RS08005 and PSTA_RS20890 and PSTA_RS01275 and PSTA_RS23395 and PSTA_RS13980 and PSTA_RS19060 and PSTA_RS07770

20. (3R)-3-Hydroxydecanoyl-[acyl-carrier-protein]:NADP+ oxidoreductase, EC 1.1.1.100, 2.3.1.85, 2.3.1.86
   NADP + (R)-3-Hydroxydecanoyl-[acyl-carrier protein] <=> NADPH + H+ + 3-oxodecanoyl-acp  (cytosol)
   Genes: PSTA_RS12980 and PSTA_RS11370 and PSTA_RS09940 and PSTA_RS15745 and PSTA_RS00135 and PSTA_RS09775 and PSTA_RS08455 and PSTA_RS08525 and PSTA_RS21480 and PSTA_RS19270 and PSTA_RS04945 and PSTA_RS12205 and PSTA_RS11460

21. Decanoyl-[acyl-carrier protein]:malonyl-CoA C-acyltransferase(decarboxylating, oxoacyl- and enoyl-reducing), EC 1.3.1.9, 2.3.1.86
   NADH + 2 H+ + (2E)-Decenoyl-[acp] => NAD + Decanoyl-ACP  (cytosol)
   Genes: PSTA_RS12060 and PSTA_RS20915

22. Butyryl-[acyl-carrier protein]:malonyl-CoA C-acyltransferase(decarboxylating, oxoacyl- and enoyl-reducing), EC 1.3.1.9, 2.3.1.86
   NADH + 2 H+ + But-2-enoyl-[acyl-carrier protein] => NAD + Butyryl-ACP  (cytosol)
   Genes: PSTA_RS12060 and PSTA_RS20915

23. rxn07579, EC 1.3.1.-, 1.3.1.9
   NADH + H+ + (2E)-Octadecenoyl-[acp] <=> NAD + Stearoyl-[acyl-carrier protein]  (cytosol)
   Genes: PSTA_RS12060 and PSTA_RS20915

24. fatty-acid--CoA ligase (hexadecenoate), peroxisomal
   ATP + CoA + hexadecenoate => PPi + AMP + Hexadecenoyl-CoA  (cytosol)
   Genes: PSTA_RS23980 and PSTA_RS12710 and PSTA_RS11570 and PSTA_RS18835

25. Octanoyl-[acyl-carrier protein]:malonyl-CoA C-acyltransferase(decarboxylating, oxoacyl- and enoyl-reducing), EC 1.3.1.9, 2.3.1.86
   NADH + H+ + (2E)-Octenoyl-[acp] => NAD + Octanoyl-ACP  (cytosol)
   Genes: PSTA_RS12060 and PSTA_RS20915

26. Palmitate:CoA ligase (AMP-forming), EC 6.2.1.3
   ATP + CoA + Palmitate => PPi + AMP + H+ + Palmitoyl-CoA  (cytosol)
   Genes: PSTA_RS23980 and PSTA_RS12710 and PSTA_RS11570 and PSTA_RS18835

27. Hexadecanoyl-[acyl-carrier protein]:malonyl-CoA C-acyltransferase(decarboxylating, oxoacyl- and enoyl-reducing), EC 1.3.1.9, 2.3.1.86
   NADH + H+ + (2E)-Hexadecenoyl-[acp] => NAD + hexadecanoyl-acp  (cytosol)
   Genes: PSTA_RS12060 and PSTA_RS20915

28. Tetradecanoyl-[acyl-carrier protein]:malonyl-CoA C-acyltransferase(decarboxylating, oxoacyl- and enoyl-reducing), EC 1.3.1.9, 2.3.1.86
   NADH + 2 H+ + (2E)-Tetradecenoyl-[acp] => NAD + Myristoyl-ACP  (cytosol)
   Genes: PSTA_RS12060 and PSTA_RS20915

29. Hexanoyl-[acyl-carrier protein]:malonyl-CoA C-acyltransferase(decarboxylating, oxoacyl- and enoyl-reducing), EC 1.3.1.9, 2.3.1.86
   NADH + H+ + (2E)-Hexenoyl-[acp] => NAD + Hexanoyl-ACP  (cytosol)
   Genes: PSTA_RS12060 and PSTA_RS20915

Genes: PSTA_RS08005, PSTA_RS20890, PSTA_RS01275, PSTA_RS23395, PSTA_RS13980, PSTA_RS19060, PSTA_RS07770, PSTA_RS22045, PSTA_RS22050, PSTA_RS12060, PSTA_RS20915, PSTA_RS08450, PSTA_RS12980, PSTA_RS11370, PSTA_RS15745, PSTA_RS09940, PSTA_RS00135, PSTA_RS08455, PSTA_RS09775, PSTA_RS08525, PSTA_RS21480, PSTA_RS19270, PSTA_RS04945, PSTA_RS12205, PSTA_RS11460, PSTA_RS23980, PSTA_RS12710, PSTA_RS11570, PSTA_RS18835